One subsystem of AGORA2 Enterococcus faecium E1590, a genome-scale metabolic model of Enterococcus faecium E1590, version 2.01: 7 reactions and 4 genes.

reaction | equation | compartment | EC | gene rule | PMID
pyruvatethiamin diphosphate acetaldehydetransferase | proton + Pyruvate + Thiamine diphosphate => Carbon dioxide + Hydroxy ethyl Thiamin diphosphate | cytosol | 2.2.1.6 | OIE_RS09075 or (OIE_RS12605 and OIE_RS12610) | -
Isoleucine Transaminase | 2-Oxoglutarate + L-isoleucine <=> 3-methyl-2-oxopentanoate + L-glutamate | cytosol | 2.6.1.42 | 1138901.3.1264_18.peg | -
2-oxoisovalerate dehydrogenase (acylating; 3-methyl-2-oxopentanoate) | 3-methyl-2-oxopentanoate + Coenzyme A + Nicotinamide adenine dinucleotide => 2-methylbutanoyl-CoA(4-) + Carbon dioxide + Nicotinamide adenine dinucleotide - reduced | cytosol | 1.2.1.25 | - | -
Leucine Transaminase | 2-Oxoglutarate + L-leucine <=> 4-methyl-2-oxopentanoate + L-glutamate | cytosol | 2.6.1.42, 2.6.1.6, 2.6.1.67 | 1138901.3.1264_18.peg | -
2-oxoisovalerate dehydrogenase (acylating; 4-methyl-2-oxopentaoate) | 4-methyl-2-oxopentanoate + Coenzyme A + Nicotinamide adenine dinucleotide <=> Carbon dioxide + Isovaleryl-CoA + Nicotinamide adenine dinucleotide - reduced | cytosol | 1.2.1.25 | - | -
Valine Transaminase | 2-Oxoglutarate + L-valine <=> 3-methyl-2-oxobutanoate + L-glutamate | cytosol | 2.6.1.42, 2.6.1.6 | 1138901.3.1264_18.peg | -
Lipoamide synthase | S-Acetyldihydrolipoamide + Thiamine diphosphate => Hydroxy ethyl Thiamin diphosphate + lipoamide | cytosol | 1.2.4.1 | OIE_RS12605 and OIE_RS12610 | -

Subsystem: Valine, leucine, and isoleucine metabolism